Glycine, serine and threonine metabolism - Hydrogenophaga sp. SL48
KEGG pathway hyx00260
Organism: Hydrogenophaga sp. SL48 (Prokaryotes > Bacteria > Betaproteobacteria > Hydrogenophaga)
Projected from a reference pathway through KEGG orthologs, so not all of it need apply to this organism.
Only part of this genome's gene assignments is listed here.
Class: Metabolism > Amino acid metabolism

[Glycine cleavage system (module M00621, partly present)]
1. Glycine + Lipoylprotein => [Protein]-S8-aminomethyldihydrolipoyllysine + CO2. Reaction R03425.
2. [Protein]-S8-aminomethyldihydrolipoyllysine + Tetrahydrofolate <=> Dihydrolipoylprotein + 5,10-Methylenetetrahydrofolate + Ammonia (R04125, EC 2.1.2.10). Catalysed by glycine cleavage system T protein (aminomethyltransferase): gcvT (IM738_05305).
3. Dihydrolipoylprotein => Lipoylprotein. Dihydrolipoylprotein + NAD+ <=> Lipoylprotein + NADH + H+ (R03815, EC 1.8.1.4). Catalysed by dihydrolipoyl dehydrogenase: lpdA (IM738_09485), lpdA (IM738_09610).
4. From the substrate of step 2: Glycine + Tetrahydrofolate => Ammonia + 5,10-Methylenetetrahydrofolate. Glycine + Tetrahydrofolate + NAD+ <=> 5,10-Methylenetetrahydrofolate + Ammonia + CO2 + NADH + H+ (R01221, EC 1.4.1.27). Catalysed by dihydrolipoyl dehydrogenase: lpdA; glycine cleavage system T protein (aminomethyltransferase): gcvT.

[Further reactions]
  L-Aspartate => 4-Phospho-L-aspartate. ATP + L-Aspartate <=> ADP + 4-Phospho-L-aspartate (R00480, EC 2.7.2.4). Catalysed by aspartate kinase: IM738_05845.
  3-Phosphonooxypyruvate <=> O-Phospho-L-serine. O-Phospho-L-serine + 2-Oxoglutarate <=> 3-Phosphonooxypyruvate + L-Glutamate (R04173, EC 2.6.1.52). Catalysed by phosphoserine aminotransferase: serC (IM738_04245).
  Aminoacetone => Methylglyoxal. Aminoacetone + H2O + Oxygen <=> Methylglyoxal + Ammonia + Hydrogen peroxide (R02529, EC 1.4.3.21). Catalysed by primary-amine oxidase: tynA (IM738_21115).
  2-Phospho-D-glycerate <=> 3-Phospho-D-glycerate (R01518, EC 5.4.2.11). Catalysed by 2,3-bisphosphoglycerate-dependent phosphoglycerate mutase: gpmA (IM738_16945).
